AGORA2 Propionibacterium avidum 44067: Valine, leucine, and isoleucine metabolism
Organism: Propionibacterium avidum 44067
29 reactions and 18 genes.
Reactions are grouped by the subsystem they have in other AGORA2 strains.

1. 3-hydroxyisobutyryl-CoA hydrolase, EC 3.1.2.4
   (S)-3-Hydroxyisobutyryl-CoA + H2O → 3-hydroxy-2-methylpropanoate + CoA + H+  (cytoplasm)
   Genes: g.30858.CDS.254 or g.30858.CDS.254
   MetaNetX MNXR32754

2. 3-methylbutanoyl-CoA:enzyme N6-(dihydrolipoyl)lysine, EC 2.3.1.168
   dihydrolipoamide + Isovaleryl-CoA ⇌ S-(2-Methylbutanoyl)-dihydrolipoamide + CoA  (cytoplasm)
   Genes: g.30858.CDS.1870
   MetaNetX MNXR80105

3. (S)-2-methylbutanoyl-CoA:enzyme N6-(dihydrolipoyl)lysine S-(2-methylbutanoyl)transferase, EC 2.3.1.168
   2-methylbutanoyl-CoA(4-) + dihydrolipoamide ⇌ S-(2-Methylbutanoyl)-dihydrolipoamide + CoA  (cytoplasm)
   Genes: g.30858.CDS.1870
   MetaNetX MNXR80058

4. dihydroxy-acid dehydratase (2,3-dihydroxy-3-methylbutanoate), EC 4.2.1.9
   (R)-2,3-Dihydroxy-3-methylbutanoate → 3-methyl-2-oxobutanoate + H2O  (cytoplasm)
   Genes: 1170318.3.1827.peg
   MetaNetX MNXR68691

5. 3-methyl-2-oxobutanoate synthase, EC 2.3.3.13, 4.1.3.12
   3-Carboxy-3-hydroxy-4-methylpentanoate + CoA + H+ ⇌ 3-methyl-2-oxobutanoate + Acetyl-CoA + H2O  (cytoplasm)
   Genes: 1170318.3.1304.peg
   MetaNetX MNXR3135

6. Valine Transaminase, EC 2.6.1.42, 2.6.1.6
   2-Oxoglutarate + L-valine ⇌ 3-methyl-2-oxobutanoate + L-glutamate  (cytoplasm)
   Genes: 1170318.3.868_18.peg
   KEGG R01214; MetaNetX MNXR96230

7. Isoleucine Transaminase, EC 2.6.1.42
   2-Oxoglutarate + L-isoleucine ⇌ 3-methyl-2-oxopentanoate + L-glutamate  (cytoplasm)
   Genes: 1170318.3.868_18.peg
   Rhea 24804; KEGG R02199; MetaNetX MNXR96228

8. 2-oxoisovalerate dehydrogenase (acylating; 3-methyl-2-oxopentanoate), EC 1.2.1.25
   3-methyl-2-oxopentanoate + CoA + NAD+ → 2-methylbutanoyl-CoA(4-) + CO2 + NADH  (cytoplasm)
   MetaNetX MNXR79602

9. Leucine Transaminase, EC 2.6.1.42, 2.6.1.6, 2.6.1.67
   2-Oxoglutarate + L-leucine ⇌ 4-methyl-2-oxopentanoate + L-glutamate  (cytoplasm)
   Genes: 1170318.3.868_18.peg
   Rhea 18324; KEGG R01090; MetaNetX MNXR96229

10. 2-methylpropanoyl-coa[c]:enzyme N6-(dihydrolipoyl)lysine, EC 2.3.1.168
   dihydrolipoamide + isobutyryl-CoA(4-) ⇌ S-(2-Methylpropanoyl)-dihydrolipoamide + CoA  (cytoplasm)
   Genes: g.30858.CDS.1870
   MetaNetX MNXR79575

11. (2R,3S)-3-methylmalate:NAD+ oxidoreductase
   D-erythro-3-Methylmalate + NAD+ → 2-Oxobutanoate + CO2 + NADH  (cytoplasm)
   Genes: 1170318.3.867.peg

12. (S)-2-Aceto-2-hydroxybutanoate pyruvate-lyase (carboxylating), EC 2.2.1.6
   2-Oxobutanoate + Hydroxy ethyl Thiamin diphosphate ⇌ (S)-2-Aceto-2-hydroxybutanoate + Thiamine diphosphate  (cytoplasm)
   Genes: 1170318.3.863_6.peg or 1170318.3.864_7.peg
   MetaNetX MNXR79679

13. (S)-2-Aceto-2-hydroxybutanoate isomerase, EC 1.1.1.86, 5.4.99.3
   (S)-2-Aceto-2-hydroxybutanoate ⇌ (R)-3-Hydroxy-3-methyl-2-oxopentanoate  (cytoplasm)
   Genes: g.30858.CDS.461 or g.30858.CDS.461
   MetaNetX MNXR76597

14. (R)-2,3-Dihydroxy-3-methylpentanoate:NADP+ oxidoreductase, EC 1.1.1.86
   (R)-2,3-Dihydroxy-3-methylpentanoate + NADP+ ⇌ (R)-3-Hydroxy-3-methyl-2-oxopentanoate + H+ + NADPH  (cytoplasm)
   Genes: g.30858.CDS.461 or g.30858.CDS.461
   MetaNetX MNXR83171

15. ketol-acid reductoisomerase (2-Acetolactate), EC 1.1.1.86
   (S)-2-Aceto-2-hydroxybutanoate + H+ + NADPH ⇌ (R)-2,3-Dihydroxy-3-methylpentanoate + NADP+  (cytoplasm)
   Genes: 1170318.3.865.peg

16. Dihydroxy-acid dehydratase (2,3-dihydroxy-3-methylpentanoate), EC 4.2.1.9
   (R)-2,3-Dihydroxy-3-methylpentanoate → 3-methyl-2-oxopentanoate + H2O  (cytoplasm)
   Genes: 1170318.3.1827.peg
   MetaNetX MNXR79704

17. pyruvatethiamin diphosphate acetaldehydetransferase, EC 2.2.1.6
   H+ + Pyruvate + Thiamine diphosphate → CO2 + Hydroxy ethyl Thiamin diphosphate  (cytoplasm)
   Genes: 1170318.3.peg.863 or 1170318.3.peg.864
   MetaNetX MNXR73600

18. 2-Acetolactate pyruvate-lyase (carboxylating), EC 2.2.1.6
   (S)-2-Acetolactate + Thiamine diphosphate ⇌ Hydroxy ethyl Thiamin diphosphate + Pyruvate  (cytoplasm)
   Genes: 1170318.3.863_6.peg or 1170318.3.864_7.peg
   MetaNetX MNXR70454

19. Lipoamide synthase, EC 1.2.4.1
   S-Acetyldihydrolipoamide + Thiamine diphosphate → Hydroxy ethyl Thiamin diphosphate + lipoamide  (cytoplasm)
   Genes: g.30858.CDS.1721 or (g.30858.CDS.586 and g.30858.CDS.784)
   MetaNetX MNXR79609

20. 3-isopropylmalate dehydrogenase (EC 1.1.1.85)
   3-Carboxy-2-hydroxy-4-methylpentanoate + NAD+ ⇌ 3-Carboxy-4-methyl-2-oxopentanoate + H+ + NADH  (cytoplasm)
   Genes: 1170318.3.867.peg
   MetaNetX MNXR3132

21. 2-Oxo-4-methyl-3-carboxypentanoate decarboxylation, EC 1.1.1.85
   3-Carboxy-4-methyl-2-oxopentanoate + H+ → 4-methyl-2-oxopentanoate + CO2  (cytoplasm)
   MetaNetX MNXR3962

22. 3-isopropylmalate dehydratase, EC 4.2.1.33
   3-Carboxy-2-hydroxy-4-methylpentanoate ⇌ 2-Isopropylmaleate + H2O  (cytoplasm)
   Genes: 1170318.3.874_15.peg or 1170318.3.875_16.peg
   MetaNetX MNXR3134

23. 2-isopropylmalate hydratase, EC 4.2.1.33
   2-Isopropylmaleate + H2O ⇌ 3-Carboxy-3-hydroxy-4-methylpentanoate  (cytoplasm)
   Genes: 1170318.3.874_15.peg or 1170318.3.875_16.peg
   MetaNetX MNXR3133

24. ketol-acid reductoisomerase (2,3-dihydroxy-3-methylbutanoate), EC 1.1.1.86
   (R)-2,3-Dihydroxy-3-methylbutanoate + NADP+ ⇌ (S)-2-Acetolactate + H+ + NADPH  (cytoplasm)
   Genes: 1170318.3.865.peg
   MetaNetX MNXR69294

25. (S)-2-Acetolactate isomerase, EC 5.4.99.3, 1.1.1.86
   (S)-2-Acetolactate ⇌ 2-Oxo-3-hydroxyisovalerate  (cytoplasm)
   Genes: 1170318.3.865.peg
   MetaNetX MNXR74397

26. ketol-acid reductoisomerase (2,3-dihydroxy-3-methylbutanoate), EC 1.1.1.86
   (R)-2,3-Dihydroxy-3-methylbutanoate + NADP+ ⇌ 2-Oxo-3-hydroxyisovalerate + H+ + NADPH  (cytoplasm)
   Genes: 1170318.3.865.peg
   MetaNetX MNXR74267

27. Leucine oxidation by gut bacteria
   2 H2O + 3 L-leucine → CO2 + 2 Isocaproate + Isovalerate, 3-Methylbutanoate + 3 Ammonium  (cytoplasm)

28. Methylmalonyl Coenzyme A Decarboxylase, EC 4.1.1.9
   H+ + (S)-methylmalonyl-CoA(5-) → CO2 + Propanoyl-CoA  (cytoplasm)
   MetaNetX MNXR74464

29. methylmalonate-semialdehyde dehydrogenase (propanol), EC 1.2.1.27
   CoA + NAD+ + Propanal → H+ + NADH + Propanoyl-CoA  (cytoplasm)
   Genes: g.30858.CDS.546
   MetaNetX MNXR3606